De Novo Triacylglycerol Biosynthesis TG(10:0/i-14:0/17:0) (SMP0032125, PW033024)

Organism: Homo sapiens
Category: Metabolic

Description:
A triglyceride (TG, triacylglycerol, TAG, or triacylglyceride) is an ester derived from glycerol and three fatty acids. Triglycerides are the main constituents of body fat in humans and other animals, as well as vegetable fat. They are also present in the blood to enable the bidirectional transference of adipose fat and blood glucose from the liver, and are a major component of human skin oils. (Wikipedia) De novo biosynthesis of triglycerides is also known as the phosphatidic acid pathway, and it is mainly associated with the liver and adipose tissue. All membrane-localized enzymes are coloured dark green in the image. First, dihydroxyacetone phosphate (or glycerone phosphate) from glycolysis is used by the cytosolic enzyme glycerol-3-phosphate dehydrogenase [NAD(+)] to synthesize sn-glycerol 3-phosphate. Second, the mitochondrial outer membrane enzyme glycerol-3-phosphate acyltransferase esterifies an acyl-group to the sn-1 position of sn-glycerol 3-phosphate to form 1-acyl-sn-glycerol 3-phosphate (lysophosphatidic acid or LPA). The next three steps are localized to the endoplasmic reticulum membrane. The enzyme 1-acyl-sn-glycerol-3-phosphate acyltransferase converts LPA into phosphatidic acid (1,2-diacyl-sn-glycerol 3-phosphate) by esterifying an acyl-group to the sn-2 position of the glycerol backbone. Next, magnesium-dependent phosphatidate phosphatase catalyzes the conversion of phosphatidic acid into diacylglycerol. Last, the enzyme diacylglycerol O-acyltransferase synthesizes triacylglycerol from diacylglycerol and a fatty acyl-CoA.

Steps:
1. NADH + Dihydroxyacetone phosphate + Hydrogen Ion => NAD + Glycerol 3-phosphate; catalyst: Glycerol-3-phosphate dehydrogenase [NAD(+)], cytoplasmic (GPD1)
2. Decanoyl-CoA + Glycerol 3-phosphate => Coenzyme A + LPA(10:0/0:0); catalyst: Glycerol-3-phosphate acyltransferase 1, mitochondrial (GPAM)
3. LPA(10:0/0:0) + Isotetradecanoyl-CoA => Coenzyme A + PA(10:0/i-14:0); catalyst: 1-acyl-sn-glycerol-3-phosphate acyltransferase alpha (AGPAT1)
4. Water + PA(10:0/i-14:0) => DG(10:0/i-14:0/0:0) + Phosphate; catalyst: Phosphatidate phosphatase LPIN1 (LPIN1)
5. DG(10:0/i-14:0/0:0) + Heptadecanoyl-CoA => Coenzyme A + TG(10:0/i-14:0/17:0); catalyst: Diacylglycerol O-acyltransferase 1 (DGAT1)

Linked pathways:
Glycolysis via Dihydroxyacetone phosphate

Proteins:
Glycerol-3-phosphate acyltransferase 1, mitochondrial (GPAM, Q9HCL2); Glycerol-3-phosphate dehydrogenase [NAD(+)], cytoplasmic (GPD1, P21695); 1-acyl-sn-glycerol-3-phosphate acyltransferase alpha (AGPAT1, Q99943); Diacylglycerol O-acyltransferase 1 (DGAT1, O75907); Phosphatidate phosphatase LPIN1 (LPIN1, Q14693)

Metabolites:
Coenzyme A; DG(10:0/i-14:0/0:0); Decanoyl-CoA; Dihydroxyacetone phosphate; Glycerol 3-phosphate; Heptadecanoyl-CoA; Hydrogen Ion; Isotetradecanoyl-CoA; LPA(10:0/0:0); NAD; NADH; PA(10:0/i-14:0); Phosphate; TG(10:0/i-14:0/17:0); Water

References:
PMID 18238778, PMID 21873652, PMID 16214399, PMID 8944226, PMID 24549054, PMID 7772607, PMID 14702039, PMID 17974005